Metabolic pathways - Mycobacterium hainanense (part 2 of 4)
KEGG pathway mhaf01100
Organism: Mycobacterium hainanense (Prokaryotes > Bacteria > Actinomycetota > Mycobacterium)
Genes are placed on KEGG's reference pathway by orthology. The organism may not use every step.
Only part of this genome's gene assignments is listed here.

UDP-MurNAc biosynthesis, Fru-6P => UDP-MurNAc (module M00995, complete in this genome)
3) alpha-D-Glucosamine 1-phosphate <=> N-Acetyl-alpha-D-glucosamine 1-phosphate. Acetyl-CoA + alpha-D-Glucosamine 1-phosphate <=> CoA + N-Acetyl-alpha-D-glucosamine 1-phosphate (R05332, EC 2.3.1.157). Catalysed by bifunctional UDP-N-acetylglucosamine pyrophosphorylase / glucosamine-1-phosphate N-acetyltransferase: glmU (ACEL92_06185).
4) N-Acetyl-alpha-D-glucosamine 1-phosphate <=> UDP-N-acetyl-alpha-D-glucosamine. UTP + N-Acetyl-alpha-D-glucosamine 1-phosphate <=> Diphosphate + UDP-N-acetyl-alpha-D-glucosamine (R00416, EC 2.7.7.23). Catalysed by bifunctional UDP-N-acetylglucosamine pyrophosphorylase / glucosamine-1-phosphate N-acetyltransferase: glmU.
5) UDP-N-acetyl-alpha-D-glucosamine <=> UDP-N-acetyl-3-(1-carboxyvinyl)-D-glucosamine. Phosphoenolpyruvate + UDP-N-acetyl-alpha-D-glucosamine <=> UDP-N-acetyl-3-(1-carboxyvinyl)-D-glucosamine + Orthophosphate (R00660, EC 2.5.1.7). Catalysed by UDP-N-acetylglucosamine 1-carboxyvinyltransferase: murA (ACEL92_07750).
6) UDP-N-acetyl-3-(1-carboxyvinyl)-D-glucosamine <=> UDP-N-acetylmuramate. Reaction R03191 or R03192.

C10-C20 isoprenoid biosynthesis, bacteria (module M00364, complete in this genome)
1) Dimethylallyl diphosphate + Isopentenyl diphosphate <=> Geranyl diphosphate. Dimethylallyl diphosphate + Isopentenyl diphosphate <=> Diphosphate + Geranyl diphosphate (R01658, EC 2.5.1.1). Catalysed by geranylgeranyl diphosphate synthase, type I: idsA2 (ACEL92_11535).
2) Geranyl diphosphate + Isopentenyl diphosphate <=> trans,trans-Farnesyl diphosphate. Geranyl diphosphate + Isopentenyl diphosphate <=> Diphosphate + trans,trans-Farnesyl diphosphate (R02003, EC 2.5.1.10). Catalysed by geranylgeranyl diphosphate synthase, type I: idsA2.
3) trans,trans-Farnesyl diphosphate + Isopentenyl diphosphate <=> Geranylgeranyl diphosphate. trans,trans-Farnesyl diphosphate + Isopentenyl diphosphate <=> Diphosphate + Geranylgeranyl diphosphate (R02061, EC 2.5.1.29). Catalysed by geranylgeranyl diphosphate synthase, type I: idsA2.

Citrate cycle, first carbon oxidation, oxaloacetate => 2-oxoglutarate (module M00010, complete in this genome)
1) Oxaloacetate + Acetyl-CoA <=> Citrate. Reaction R00351.
2) Citrate <=> Isocitrate. Reaction R01325 then R01900 or R01324.
3) Isocitrate <=> 2-Oxoglutarate. Isocitrate + NADP+ <=> Oxalosuccinate + NADPH + H+ (R01899, EC 1.1.1.42). Catalysed by isocitrate dehydrogenase: ACEL92_21895. Then: Oxalosuccinate <=> 2-Oxoglutarate + CO2 (R00268, EC 1.1.1.42). Catalysed by isocitrate dehydrogenase: ACEL92_21895. Alternatively: Isocitrate + NADP+ <=> 2-Oxoglutarate + CO2 + NADPH + H+ (R00267, EC 1.1.1.42). Catalysed by isocitrate dehydrogenase: ACEL92_21895.

UDP-Glc biosynthesis, Glc => UDP-Glc (module M00549, complete in this genome)
1) alpha-D-Glucose <=> alpha-D-Glucose 6-phosphate. Reaction R02189 (ppgK), as in step 1 of module M00001.
2) alpha-D-Glucose 6-phosphate <=> D-Glucose 1-phosphate. D-Glucose 1-phosphate <=> alpha-D-Glucose 6-phosphate (R00959, EC 5.4.2.2). Catalysed by phosphoglucomutase: pgm (ACEL92_19960).
3) D-Glucose 1-phosphate <=> UDP-glucose. UTP + D-Glucose 1-phosphate <=> Diphosphate + UDP-glucose (R00289, EC 2.7.7.9). Catalysed by UTP--glucose-1-phosphate uridylyltransferase: ACEL92_05750.

Leucine biosynthesis, 2-oxoisovalerate => 2-oxoisocaproate (module M00432, complete in this genome)
1) 3-Methyl-2-oxobutanoic acid + Acetyl-CoA <=> alpha-Isopropylmalate. alpha-Isopropylmalate + CoA <=> Acetyl-CoA + 3-Methyl-2-oxobutanoic acid + H2O (R01213, EC 2.3.3.13). Catalysed by 2-isopropylmalate synthase: leuA (ACEL92_02165).
2) alpha-Isopropylmalate => (2R,3S)-3-Isopropylmalate. alpha-Isopropylmalate <=> 2-Isopropylmaleate + H2O (R03968, EC 4.2.1.33). Catalysed by 3-isopropylmalate/(R)-2-methylmalate dehydratase large subunit: leuC (ACEL92_18795); 3-isopropylmalate/(R)-2-methylmalate dehydratase small subunit: leuD (ACEL92_18790). Then: (2R,3S)-3-Isopropylmalate <=> 2-Isopropylmaleate + H2O (R04001, EC 4.2.1.33). Catalysed by 3-isopropylmalate/(R)-2-methylmalate dehydratase large subunit: leuC; 3-isopropylmalate/(R)-2-methylmalate dehydratase small subunit: leuD.
3) (2R,3S)-3-Isopropylmalate <=> 4-Methyl-2-oxopentanoate. Reaction R04426 then R01652.

Glycogen biosynthesis, glucose-1P => glycogen/starch (module M00854, complete in this genome)
1) D-Glucose 1-phosphate <=> UDP-glucose. Reaction R00289 (ACEL92_05750), as in step 3 of module M00549.
2) UDP-glucose <=> Amylose. Reaction R00292.
3) From the substrate of step 1: D-Glucose 1-phosphate <=> ADP-glucose. ATP + D-Glucose 1-phosphate <=> Diphosphate + ADP-glucose (R00948, EC 2.7.7.27). Catalysed by glucose-1-phosphate adenylyltransferase: glgC (ACEL92_07160).
4) ADP-glucose <=> Amylose. Reaction R02421.
5) Amylose <=> Starch (R02110, EC 2.4.1.18). Catalysed by 1,4-alpha-glucan branching enzyme: glgB (ACEL92_07825).

Adenine ribonucleotide biosynthesis, IMP => ADP,ATP (module M00049, complete in this genome)
1) IMP <=> N6-(1,2-Dicarboxyethyl)-AMP. Reaction R01135.
2) N6-(1,2-Dicarboxyethyl)-AMP <=> AMP. N6-(1,2-Dicarboxyethyl)-AMP <=> Fumarate + AMP (R01083, EC 4.3.2.2). Catalysed by adenylosuccinate lyase: purB.
3) AMP => ADP. Reaction R00127 or R00333.
4) ADP <=> ATP. ATP + NDP <=> ADP + Nucleoside triphosphate (R00331, EC 2.7.4.6). Catalysed by nucleoside-diphosphate kinase: ndk.

Assimilatory sulfate reduction, sulfate => H2S (module M00176, complete in this genome)
1) Sulfate <=> Adenylyl sulfate. ATP + Sulfate <=> Diphosphate + Adenylyl sulfate (R00529, EC 2.7.7.4). Catalysed by bifunctional enzyme CysN/CysC: cysC (ACEL92_07540); sulfate adenylyltransferase subunit 2: cysD (ACEL92_07535); sulfate adenylyltransferase: sat (ACEL92_07020).
2) Adenylyl sulfate <=> 3'-Phosphoadenylyl sulfate. ATP + Adenylyl sulfate <=> ADP + 3'-Phosphoadenylyl sulfate (R00509, EC 2.7.1.25). Catalysed by adenylylsulfate kinase: cysC (ACEL92_07015); bifunctional enzyme CysN/CysC: cysC.
3) 3'-Phosphoadenylyl sulfate <=> Sulfite. Reaction R02021.
4) Sulfite <=> Hydrogen sulfide. Reaction R00858 or R00859.

Assimilatory nitrate reduction, nitrate => ammonia (module M00531, complete in this genome)
1) Nitrate <=> Nitrite. Reaction R00791 or R00794 or R00796 or R00798.
2) Nitrite <=> Ammonia. Ammonia + 3 NAD+ + 2 H2O <=> Nitrite + 3 NADH + 3 H+ (R00787, EC 1.7.1.15, 1.7.1.4). Catalysed by nitrite reductase (NADH) small subunit: nirD (ACEL92_25420); nitrite reductase [NAD(P)H] large subunit: nirB (ACEL92_25710). Alternatively: Ammonia + 3 NADP+ + 2 H2O <=> Nitrite + 3 NADPH + 3 H+ (R00789, EC 1.7.1.4). Catalysed by nitrite reductase [NAD(P)H] large subunit: nirB.

GDP-Man biosynthesis, Fru-6P => GDP-Man (module M01000, complete in this genome)
1) D-Fructose 6-phosphate <=> D-Mannose 6-phosphate. Reaction R00772.
2) D-Mannose 6-phosphate <=> D-Mannose 1-phosphate (R01818, EC 5.4.2.8). Catalysed by phosphomannomutase: ACEL92_21750.
3) D-Mannose 1-phosphate <=> GDP-mannose. GTP + D-Mannose 1-phosphate <=> Diphosphate + GDP-mannose (R00885, EC 2.7.7.13). Catalysed by mannose-1-phosphate guanylyltransferase: ACEL92_21460.

Reductive pentose phosphate cycle (Calvin cycle) (module M00165, partly present)
1) CO2 + D-Ribulose 1,5-bisphosphate <=> 3-Phospho-D-glycerate. Reaction R00024.
2) 3-Phospho-D-glycerate <=> 3-Phospho-D-glyceroyl phosphate. Reaction R01512 (pgk), as in step 7 of module M00001.
3) 3-Phospho-D-glyceroyl phosphate <=> D-Glyceraldehyde 3-phosphate. Reaction R01061 (gap), as in step 6 of module M00001.
4) D-Glyceraldehyde 3-phosphate <=> Glycerone phosphate. Reaction R01015 (tpiA), as in step 5 of module M00001.
5) D-Glyceraldehyde 3-phosphate + Glycerone phosphate <=> D-Fructose 1,6-bisphosphate. Reaction R01068 (fbaA), as in step 4 of module M00001.
6) D-Fructose 1,6-bisphosphate <=> D-Fructose 6-phosphate. D-Fructose 1,6-bisphosphate + H2O <=> D-Fructose 6-phosphate + Orthophosphate (R00762, EC 3.1.3.11). Catalysed by fructose-1,6-bisphosphatase II: glpX (ACEL92_06545).
7) D-Fructose 6-phosphate + D-Glyceraldehyde 3-phosphate <=> D-Erythrose 4-phosphate + D-Xylulose 5-phosphate. Reaction R01067 (tkt), as in step 1 of module M00007.
8) D-Erythrose 4-phosphate + Glycerone phosphate <=> Sedoheptulose 1,7-bisphosphate. Sedoheptulose 1,7-bisphosphate <=> Glycerone phosphate + D-Erythrose 4-phosphate (R01829, EC 4.1.2.13). Catalysed by fructose-bisphosphate aldolase, class II: fbaA.
9) From the product of step 7: D-Erythrose 4-phosphate + D-Fructose 6-phosphate <=> Sedoheptulose 7-phosphate + D-Glyceraldehyde 3-phosphate. Reaction R08575 (tal), as in step 2 of module M00007.
10) From the product of step 8: Sedoheptulose 1,7-bisphosphate <=> Sedoheptulose 7-phosphate. Reaction R01845.
11) Sedoheptulose 7-phosphate + D-Glyceraldehyde 3-phosphate <=> D-Ribose 5-phosphate + D-Xylulose 5-phosphate. Reaction R01641 (tkt), as in step 3 of module M00007.
12) D-Ribose 5-phosphate <=> D-Ribulose 5-phosphate. Reaction R01056 (ACEL92_08735), as in step 5 of module M00007.
13) From the product of step 11: D-Xylulose 5-phosphate <=> D-Ribulose 5-phosphate. Reaction R01529.
14) D-Ribulose 5-phosphate <=> D-Ribulose 1,5-bisphosphate. Reaction R01523.

Pentose phosphate pathway (Pentose phosphate cycle) (module M00004, partly present)
1) beta-D-Glucose 6-phosphate <=> D-Glucono-1,5-lactone 6-phosphate. Reaction R02736 or R10907.
2) D-Glucono-1,5-lactone 6-phosphate <=> 6-Phospho-D-gluconate. D-Glucono-1,5-lactone 6-phosphate + H2O <=> 6-Phospho-D-gluconate (R02035, EC 3.1.1.31). Catalysed by 6-phosphogluconolactonase: pgl (ACEL92_16110).
3) 6-Phospho-D-gluconate <=> D-Ribulose 5-phosphate. 6-Phospho-D-gluconate + NADP+ <=> D-Ribulose 5-phosphate + CO2 + NADPH + H+ (R01528, EC 1.1.1.44). Catalysed by 6-phosphogluconate dehydrogenase: gnd (ACEL92_06680), gndA (ACEL92_13660). Alternatively: 6-Phospho-D-gluconate + NAD+ <=> D-Ribulose 5-phosphate + CO2 + NADH + H+ (R10221, EC 1.1.1.343). Catalysed by 6-phosphogluconate dehydrogenase: gnd, gndA.
4) D-Ribulose 5-phosphate <=> D-Xylulose 5-phosphate. Reaction R01529.
5) From the product of step 3: D-Ribulose 5-phosphate <=> D-Ribose 5-phosphate. Reaction R01056 (ACEL92_08735), as in step 5 of module M00007.
6) D-Ribose 5-phosphate + D-Xylulose 5-phosphate <=> Sedoheptulose 7-phosphate + D-Glyceraldehyde 3-phosphate. Reaction R01641 (tkt), as in step 3 of module M00007.
7) Sedoheptulose 7-phosphate + D-Glyceraldehyde 3-phosphate <=> D-Erythrose 4-phosphate + D-Fructose 6-phosphate. Reaction R08575 (tal), as in step 2 of module M00007.
8) D-Erythrose 4-phosphate + D-Xylulose 5-phosphate <=> D-Fructose 6-phosphate + D-Glyceraldehyde 3-phosphate. Reaction R01067 (tkt), as in step 1 of module M00007.
9) D-Fructose 6-phosphate <=> alpha-D-Glucose 6-phosphate. Reaction R13199 (pgi), as in step 2 of module M00001.
10) alpha-D-Glucose 6-phosphate <=> beta-D-Glucose 6-phosphate (R02739, EC 5.3.1.9). Catalysed by glucose-6-phosphate isomerase: pgi.

Deoxyribonucleotide biosynthesis, ADP/GDP/CDP/UDP => dATP/dGTP/dCTP/dUTP (module M00053, partly present)
1) ADP <=> dADP. dADP + Thioredoxin disulfide + H2O <=> Thioredoxin + ADP (R02017, EC 1.17.4.1). Catalysed by ribonucleoside-diphosphate reductase alpha chain: nrdE.
2) dADP <=> dATP. ATP + dADP <=> ADP + dATP (R01137, EC 2.7.4.6). Catalysed by nucleoside-diphosphate kinase: ndk.
3) New starting compound: GDP <=> dGDP. dGDP + Thioredoxin disulfide + H2O <=> GDP + Thioredoxin (R02019, EC 1.17.4.1). Catalysed by ribonucleoside-diphosphate reductase alpha chain: nrdE.
4) dGDP <=> dGTP. ATP + dGDP <=> ADP + dGTP (R01857, EC 2.7.4.6). Catalysed by nucleoside-diphosphate kinase: ndk.
5) New starting compound: CDP <=> dCDP. dCDP + Thioredoxin disulfide + H2O <=> Thioredoxin + CDP (R02024, EC 1.17.4.1). Catalysed by ribonucleoside-diphosphate reductase alpha chain: nrdE.
6) dCDP <=> dCTP. ATP + dCDP <=> ADP + dCTP (R02326, EC 2.7.4.6). Catalysed by nucleoside-diphosphate kinase: ndk.
7) New starting compound: UDP <=> dUDP. Reaction R02018 (nrdE), as in step 1 of module M00938.
8) dUDP <=> dUTP. Reaction R02331 (ndk), as in step 2 of module M00938.

Trehalose biosynthesis, D-glucose-1P => trehalose (module M00565, partly present)
1) D-Glucose 1-phosphate <=> ADP-glucose. Reaction R00948 (glgC), as in step 3 of module M00854.
2) ADP-glucose <=> Amylose. Reaction R02421.
3) Amylose <=> Starch. Reaction R02110 (glgB), as in step 5 of module M00854.
4) Starch <=> Maltodextrin. Starch + n H2O <=> (n+1) Maltodextrin (R11261, EC 3.2.1.68). Catalysed by isoamylase: glgX (ACEL92_14130), glgX (ACEL92_15495), glgX (ACEL92_20635).
5) Maltodextrin <=> 1-alpha-D-[(1->4)-alpha-D-Glucosyl](n-1)-alpha-D-glucopyranoside (R01824, EC 5.4.99.15). Catalysed by (1->4)-alpha-D-glucan 1-alpha-D-glucosylmutase: treY (ACEL92_15500).
6) 1-alpha-D-[(1->4)-alpha-D-Glucosyl](n-1)-alpha-D-glucopyranoside <=> alpha,alpha-Trehalose. 1-alpha-D-[(1->4)-alpha-D-Glucosyl](n-1)-alpha-D-glucopyranoside + H2O <=> alpha,alpha-Trehalose + Maltodextrin (R11256, EC 3.2.1.141). Catalysed by maltooligosyltrehalose trehalohydrolase: treZ (ACEL92_15505).

Siroheme biosynthesis, glutamyl-tRNA => siroheme (module M00846, partly present)
1) L-Glutamyl-tRNA(Glu) <=> (S)-4-Amino-5-oxopentanoate. Reaction R04109.
2) (S)-4-Amino-5-oxopentanoate <=> 5-Aminolevulinate. Reaction R02272.
3) 5-Aminolevulinate <=> Porphobilinogen. 2 5-Aminolevulinate <=> Porphobilinogen + 2 H2O (R00036, EC 4.2.1.24). Catalysed by porphobilinogen synthase: hemB (ACEL92_23775).
4) Porphobilinogen <=> Hydroxymethylbilane. 4 Porphobilinogen + H2O <=> Hydroxymethylbilane + 4 Ammonia (R00084, EC 2.5.1.61). Catalysed by hydroxymethylbilane synthase: hemC (ACEL92_23785).
5) Hydroxymethylbilane <=> Uroporphyrinogen III. Reaction R03165.
6) Uroporphyrinogen III <=> Precorrin 2. 2 S-Adenosyl-L-methionine + Uroporphyrinogen III <=> 2 S-Adenosyl-L-homocysteine + Precorrin 2 (R03194, EC 2.1.1.107). Catalysed by uroporphyrin-III C-methyltransferase / precorrin-2 dehydrogenase / sirohydrochlorin ferrochelatase: cobA (ACEL92_18120).
7) Precorrin 2 <=> Sirohydrochlorin. Precorrin 2 + NAD+ <=> Sirohydrochlorin + NADH + H+ (R03947, EC 1.3.1.76). Catalysed by uroporphyrin-III C-methyltransferase / precorrin-2 dehydrogenase / sirohydrochlorin ferrochelatase: cobA.
8) Sirohydrochlorin <=> Siroheme. Siroheme + 2 H+ <=> Fe2+ + Sirohydrochlorin (R02864, EC 4.99.1.4). Catalysed by uroporphyrin-III C-methyltransferase / precorrin-2 dehydrogenase / sirohydrochlorin ferrochelatase: cobA.

Guanine ribonucleotide biosynthesis, IMP => GDP,GTP (module M00050, partly present)
1) IMP <=> Xanthosine 5'-phosphate. Reaction R01130.
2) Xanthosine 5'-phosphate <=> GMP. ATP + Xanthosine 5'-phosphate + Ammonia <=> AMP + Diphosphate + GMP (R01230, EC 6.3.5.2). Catalysed by GMP synthase (glutamine-hydrolysing): guaA (ACEL92_22095). Alternatively: ATP + Xanthosine 5'-phosphate + L-Glutamine + H2O <=> AMP + Diphosphate + GMP + L-Glutamate (R01231, EC 6.3.5.2). Catalysed by GMP synthase (glutamine-hydrolysing): guaA.
3) GMP <=> GDP. ATP + GMP <=> ADP + GDP (R00332, EC 2.7.4.8). Catalysed by guanylate kinase: gmk (ACEL92_16405).
4) GDP <=> GTP. ATP + GDP <=> ADP + GTP (R00330, EC 2.7.4.6). Catalysed by nucleoside-diphosphate kinase: ndk.

Ergothioneine biosynthesis, bacteria, histidine => ergothioneine (module M01062, partly present)
1) L-Glutamate + L-Cysteine <=> gamma-L-Glutamyl-L-cysteine. ATP + L-Glutamate + L-Cysteine <=> ADP + Orthophosphate + gamma-L-Glutamyl-L-cysteine (R00894, EC 6.3.2.2). Catalysed by glutamate---cysteine ligase: egtA (ACEL92_02205).
2) New starting compound: L-Histidine <=> Hercynine. Reaction R01169.
3) gamma-L-Glutamyl-L-cysteine + Hercynine <=> gamma-L-Glutamyl-S-(hercyn-2-yl)-L-cysteine S-oxide. Hercynine + gamma-L-Glutamyl-L-cysteine + Oxygen <=> gamma-L-Glutamyl-S-(hercyn-2-yl)-L-cysteine S-oxide + H2O (R11013, EC 1.14.99.50). Catalysed by gamma-glutamyl hercynylcysteine S-oxide synthase: egtB (ACEL92_02210).
4) gamma-L-Glutamyl-S-(hercyn-2-yl)-L-cysteine S-oxide <=> S-(Hercyn-2-yl)-L-cysteine S-oxide. gamma-L-Glutamyl-S-(hercyn-2-yl)-L-cysteine S-oxide + H2O <=> S-(Hercyn-2-yl)-L-cysteine S-oxide + L-Glutamate (R11021, EC 3.5.1.118). Catalysed by gamma-glutamyl hercynylcysteine S-oxide hydrolase: egtC (ACEL92_02215).
5) S-(Hercyn-2-yl)-L-cysteine S-oxide <=> Ergothioneine. S-(Hercyn-2-yl)-L-cysteine S-oxide + Reduced acceptor <=> Ergothioneine + Pyruvate + Ammonia + Acceptor (R11023, EC 4.4.1.36). Catalysed by hercynylcysteine S-oxide lyase: egtE (ACEL92_02225).

Pyrimidine ribonucleotide biosynthesis, UMP => UDP/UTP,CDP/CTP (module M00052, partly present)
1) UMP <=> UDP. ATP + UMP <=> ADP + UDP (R00158, EC 2.7.4.22). Catalysed by uridylate kinase: pyrH (ACEL92_18355).
2) UDP <=> UTP. ATP + UDP <=> ADP + UTP (R00156, EC 2.7.4.6). Catalysed by nucleoside-diphosphate kinase: ndk.
3) UTP <=> CTP. Reaction R00571 or R00573.
4) CTP <=> CDP. ATP + CDP <=> ADP + CTP (R00570, EC 2.7.4.6). Catalysed by nucleoside-diphosphate kinase: ndk.

NAD biosynthesis, aspartate => quinolinate => NAD (module M00115, partly present)
1) L-Aspartate <=> Iminoaspartate. Reaction R00481 or R07410 or R07407.
2) Iminoaspartate <=> Quinolinate. Quinolinate + 2 H2O + Orthophosphate <=> Iminoaspartate + Glycerone phosphate (R04292, EC 2.5.1.72). Catalysed by quinolinate synthase: nadA (ACEL92_15410).
3) Quinolinate <=> Nicotinate D-ribonucleotide. Nicotinate D-ribonucleotide + Diphosphate + CO2 <=> Quinolinate + 5-Phospho-alpha-D-ribose 1-diphosphate (R03348, EC 2.4.2.19). Catalysed by nicotinate-nucleotide pyrophosphorylase (carboxylating): nadC (ACEL92_15400).
4) Nicotinate D-ribonucleotide <=> Deamino-NAD+. ATP + Nicotinate D-ribonucleotide <=> Diphosphate + Deamino-NAD+ (R03005, EC 2.7.7.18). Catalysed by nicotinate-nucleotide adenylyltransferase: nadD (ACEL92_08945).
5) Deamino-NAD+ <=> NAD+. Reaction R00189 or R00257.

Pantothenate biosynthesis, valine/L-aspartate => pantothenate (module M00119, partly present)
1) L-Valine <=> 3-Methyl-2-oxobutanoic acid. Reaction R01214.
2) 3-Methyl-2-oxobutanoic acid <=> 2-Dehydropantoate. 5,10-Methylenetetrahydrofolate + 3-Methyl-2-oxobutanoic acid + H2O <=> Tetrahydrofolate + 2-Dehydropantoate (R01226, EC 2.1.2.11). Catalysed by 3-methyl-2-oxobutanoate hydroxymethyltransferase: panB (ACEL92_11225).
3) 2-Dehydropantoate <=> (R)-Pantoate. Reaction R02472.
4) New starting compound: L-Aspartate <=> beta-Alanine. L-Aspartate <=> beta-Alanine + CO2 (R00489, EC 4.1.1.11). Catalysed by aspartate 1-decarboxylase: panD (ACEL92_02780).
5) (R)-Pantoate + beta-Alanine <=> Pantothenate. ATP + (R)-Pantoate + beta-Alanine <=> AMP + Diphosphate + Pantothenate (R02473, EC 6.3.2.1). Catalysed by pantoate--beta-alanine ligase: panC (ACEL92_02775).

Glycine cleavage system (module M00621, partly present)
1) Glycine + Lipoylprotein <=> [Protein]-S8-aminomethyldihydrolipoyllysine + CO2. Reaction R03425.
2) [Protein]-S8-aminomethyldihydrolipoyllysine + Tetrahydrofolate <=> Dihydrolipoylprotein + 5,10-Methylenetetrahydrofolate + Ammonia (R04125, EC 2.1.2.10). Catalysed by glycine cleavage system T protein (aminomethyltransferase): gcvT (ACEL92_11335).
3) Dihydrolipoylprotein <=> Lipoylprotein. Dihydrolipoylprotein + NAD+ <=> Lipoylprotein + NADH + H+ (R03815, EC 1.8.1.4). Catalysed by dihydrolipoyl dehydrogenase: lpdA (ACEL92_24030).
4) From the substrate of step 2: Glycine + Tetrahydrofolate <=> Ammonia + 5,10-Methylenetetrahydrofolate. Glycine + Tetrahydrofolate + NAD+ <=> 5,10-Methylenetetrahydrofolate + Ammonia + CO2 + NADH + H+ (R01221, EC 1.4.1.27). Catalysed by dihydrolipoyl dehydrogenase: lpdA; glycine cleavage system T protein (aminomethyltransferase): gcvT; glycine cleavage system H protein: gcvH (ACEL92_13730).

Proline metabolism (module M00972, partly present)
1) L-Ornithine <=> L-Glutamate 5-semialdehyde. L-Ornithine + 2-Oxoglutarate <=> L-Glutamate 5-semialdehyde + L-Glutamate (R00667, EC 2.6.1.13). Catalysed by ornithine--oxo-acid transaminase: rocD (ACEL92_10185).
2) L-Glutamate 5-semialdehyde <=> (S)-1-Pyrroline-5-carboxylate. L-Glutamate 5-semialdehyde <=> (S)-1-Pyrroline-5-carboxylate + H2O (R03314). Non-enzymatic.
3) (S)-1-Pyrroline-5-carboxylate <=> L-Proline. L-Proline + NAD+ <=> (S)-1-Pyrroline-5-carboxylate + NADH + H+ (R01248, EC 1.5.1.2). Catalysed by pyrroline-5-carboxylate reductase: proC (ACEL92_23855). Alternatively: L-Proline + NADP+ <=> (S)-1-Pyrroline-5-carboxylate + NADPH + H+ (R01251, EC 1.5.1.2). Catalysed by pyrroline-5-carboxylate reductase: proC.
4) L-Proline <=> (S)-1-Pyrroline-5-carboxylate. Reaction R01253.

Serine biosynthesis, glycerate-3P => serine (module M00020, partly present)
1) 3-Phospho-D-glycerate <=> 3-Phosphonooxypyruvate. Reaction R01513.
2) 3-Phosphonooxypyruvate <=> O-Phospho-L-serine. O-Phospho-L-serine + 2-Oxoglutarate <=> 3-Phosphonooxypyruvate + L-Glutamate (R04173, EC 2.6.1.52). Catalysed by phosphoserine aminotransferase: serC (ACEL92_04905).
3) O-Phospho-L-serine <=> L-Serine. O-Phospho-L-serine + H2O <=> L-Serine + Orthophosphate (R00582, EC 3.1.3.3). Catalysed by phosphoserine phosphatase: serB (ACEL92_19400).

Methionine degradation (module M00035, partly present)
1) L-Methionine <=> S-Adenosyl-L-methionine. Orthophosphate + Diphosphate + S-Adenosyl-L-methionine <=> ATP + L-Methionine + H2O (R00177, EC 2.5.1.6). Catalysed by S-adenosylmethionine synthetase: metK (ACEL92_16390).
2) S-Adenosyl-L-methionine <=> S-Adenosyl-L-homocysteine. Reaction R04858.
3) S-Adenosyl-L-homocysteine <=> L-Homocysteine. S-Adenosyl-L-homocysteine + H2O <=> Adenosine + L-Homocysteine (R00192, EC 3.13.2.1). Catalysed by adenosylhomocysteinase: ahcY (ACEL92_21375).
4) L-Serine + L-Homocysteine <=> L-Cystathionine. Reaction R01290.

GABA biosynthesis, eukaryotes, putrescine => GABA (module M00135, partly present)
1) Putrescine <=> N-Acetylputrescine. Reaction R01156.
2) N-Acetylputrescine <=> N4-Acetylaminobutanal. N-Acetylputrescine + H2O + Oxygen <=> N4-Acetylaminobutanal + Ammonia + Hydrogen peroxide (R04025, EC 1.4.3.4). Catalysed by monoamine oxidase: ACEL92_20440.
3) N4-Acetylaminobutanal <=> 4-Acetamidobutanoate. N4-Acetylaminobutanal + NAD+ + H2O <=> 4-Acetamidobutanoate + NADH + H+ (R05050, EC 1.2.1.3). Catalysed by aldehyde dehydrogenase (NAD+): ACEL92_09450.
4) 4-Acetamidobutanoate <=> 4-Aminobutanoate. Reaction R01987.

Further reactions
  3-Oxopalmitoyl-CoA <=> Tetradecanoyl-CoA + Acetyl-CoA. Tetradecanoyl-CoA + Acetyl-CoA <=> CoA + 3-Oxopalmitoyl-CoA (R03991, EC 2.3.1.16). Catalysed by acetyl-CoA acyltransferase: ACEL92_06830, ACEL92_21235.
  3-Oxotetradecanoyl-CoA <=> Lauroyl-CoA + Acetyl-CoA. Lauroyl-CoA + Acetyl-CoA <=> CoA + 3-Oxotetradecanoyl-CoA (R03858, EC 2.3.1.16). Catalysed by acetyl-CoA acyltransferase: ACEL92_06830, ACEL92_21235.
  3-Oxododecanoyl-CoA <=> Decanoyl-CoA + Acetyl-CoA. Decanoyl-CoA + Acetyl-CoA <=> CoA + 3-Oxododecanoyl-CoA (R04742, EC 2.3.1.16). Catalysed by acetyl-CoA acyltransferase: ACEL92_06830, ACEL92_21235.
  3-Oxodecanoyl-CoA <=> Octanoyl-CoA + Acetyl-CoA. Octanoyl-CoA + Acetyl-CoA <=> CoA + 3-Oxodecanoyl-CoA (R03778, EC 2.3.1.16). Catalysed by acetyl-CoA acyltransferase: ACEL92_06830, ACEL92_21235.
  3-Oxooctanoyl-CoA <=> Hexanoyl-CoA + Acetyl-CoA. Hexanoyl-CoA + Acetyl-CoA <=> CoA + 3-Oxooctanoyl-CoA (R04747, EC 2.3.1.16). Catalysed by acetyl-CoA acyltransferase: ACEL92_06830, ACEL92_21235.
  3-Oxohexanoyl-CoA <=> Butanoyl-CoA + Acetyl-CoA. Acetyl-CoA + Butanoyl-CoA <=> CoA + 3-Oxohexanoyl-CoA (R01177, EC 2.3.1.16, 2.3.1.9). Catalysed by acetyl-CoA C-acetyltransferase: ACEL92_05010, ACEL92_13560; acetyl-CoA acyltransferase: ACEL92_06830, ACEL92_21235.
  Acetoacetyl-CoA <=> Acetyl-CoA. 2 Acetyl-CoA <=> CoA + Acetoacetyl-CoA (R00238, EC 2.3.1.16, 2.3.1.9). Catalysed by acetyl-CoA C-acetyltransferase: ACEL92_05010, ACEL92_13560; acetyl-CoA acyltransferase: ACEL92_06830, ACEL92_21235.
  3-Hydroxypropionyl-CoA <=> Propenoyl-CoA. 3-Hydroxypropionyl-CoA <=> Propenoyl-CoA + H2O (R03045, EC 4.2.1.116). Catalysed by 3-hydroxypropionyl-coenzyme A dehydratase: ACEL92_05245.
  Propanoyl-CoA <=> (S)-Methylmalonyl-CoA. ATP + Propanoyl-CoA + HCO3- <=> ADP + Orthophosphate + (S)-Methylmalonyl-CoA (R01859, EC 6.4.1.3). Catalysed by acyl-CoA carboxylase epsilon subunit: ACEL92_21570.
  (R)-Methylmalonyl-CoA <=> Succinyl-CoA (R00833, EC 5.4.99.2). Catalysed by methylmalonyl-CoA mutase: scpA (ACEL92_15860), mutA (ACEL92_15865).
  4-Hydroxy-2-oxopentanoate <=> Pyruvate + Acetaldehyde. Acetaldehyde + Pyruvate <=> 4-Hydroxy-2-oxopentanoate (R00750, EC 4.1.3.39). Catalysed by 4-hydroxy 2-oxovalerate aldolase: dmpG (ACEL92_03175), dmpG (ACEL92_14135).
  Acetaldehyde <=> Acetyl-CoA. Acetaldehyde + CoA + NAD+ <=> Acetyl-CoA + NADH + H+ (R00228, EC 1.2.1.10). Catalysed by acetaldehyde dehydrogenase: ACEL92_14140.
  3-Oxo-OPC8-CoA <=> OPC6-CoA. OPC6-CoA + Acetyl-CoA <=> CoA + 3-Oxo-OPC8-CoA (R07891, EC 2.3.1.16). Catalysed by acetyl-CoA acyltransferase: ACEL92_06830, ACEL92_21235.
  3-Oxo-OPC6-CoA <=> OPC4-CoA. OPC4-CoA + Acetyl-CoA <=> CoA + 3-Oxo-OPC6-CoA (R07895, EC 2.3.1.16). Catalysed by acetyl-CoA acyltransferase: ACEL92_06830, ACEL92_21235.
  3-Oxo-OPC4-CoA <=> (+)-7-Isojasmonic acid CoA. (+)-7-Isojasmonic acid CoA + Acetyl-CoA <=> CoA + 3-Oxo-OPC4-CoA (R07899, EC 2.3.1.16). Catalysed by acetyl-CoA acyltransferase: ACEL92_06830, ACEL92_21235.
  Phosphoenolpyruvate <=> Oxaloacetate. Orthophosphate + Oxaloacetate <=> H2O + Phosphoenolpyruvate + CO2 (R00345, EC 4.1.1.31). Catalysed by phosphoenolpyruvate carboxylase: ppc (ACEL92_16125).
  Succinate <=> Succinyl-CoA. ATP + Succinate + CoA <=> ADP + Orthophosphate + Succinyl-CoA (R00405, EC 6.2.1.5). Catalysed by succinyl-CoA synthetase alpha subunit: sucD (ACEL92_05620); succinyl-CoA synthetase beta subunit: sucC (ACEL92_05615).
  2-Oxoglutarate <=> L-Glutamate. L-Glutamate + NADP+ + H2O <=> 2-Oxoglutarate + Ammonia + NADPH + H+ (R00248, EC 1.4.1.13). Catalysed by glutamate synthase (NADPH) large chain: gltB (ACEL92_01030); glutamate synthase (NADPH) small chain: ACEL92_01035.
  GTP <=> Formamidopyrimidine nucleoside triphosphate. GTP + H2O <=> Formamidopyrimidine nucleoside triphosphate (R00428, EC 3.5.4.16). Catalysed by GTP cyclohydrolase IA: folE (ACEL92_02740).
  Formamidopyrimidine nucleoside triphosphate <=> 2,5-Diaminopyrimidine nucleoside triphosphate. Formamidopyrimidine nucleoside triphosphate + H2O <=> 2,5-Diaminopyrimidine nucleoside triphosphate + Formate (R05046, EC 3.5.4.16). Catalysed by GTP cyclohydrolase IA: folE.
  2,5-Diaminopyrimidine nucleoside triphosphate <=> 2,5-Diamino-6-(5'-triphosphoryl-3',4'-trihydroxy-2'-oxopentyl)-amino-4-oxopyrimidine (R05048, EC 3.5.4.16). Catalysed by GTP cyclohydrolase IA: folE.
  2,5-Diamino-6-(5'-triphosphoryl-3',4'-trihydroxy-2'-oxopentyl)-amino-4-oxopyrimidine <=> 7,8-Dihydroneopterin 3'-triphosphate. 7,8-Dihydroneopterin 3'-triphosphate + H2O <=> 2,5-Diamino-6-(5'-triphosphoryl-3',4'-trihydroxy-2'-oxopentyl)-amino-4-oxopyrimidine (R04639, EC 3.5.4.16). Catalysed by GTP cyclohydrolase IA: folE.
  7,8-Dihydroneopterin <=> 6-(Hydroxymethyl)-7,8-dihydropterin. 7,8-Dihydroneopterin <=> Glycolaldehyde + 6-(Hydroxymethyl)-7,8-dihydropterin (R03504, EC 4.1.2.25). Catalysed by 7,8-dihydroneopterin aldolase/epimerase/oxygenase: folB (ACEL92_02750).
  6-(Hydroxymethyl)-7,8-dihydropterin <=> 6-Hydroxymethyl-7,8-dihydropterin diphosphate. ATP + 6-(Hydroxymethyl)-7,8-dihydropterin <=> AMP + 6-Hydroxymethyl-7,8-dihydropterin diphosphate (R03503, EC 2.7.6.3). Catalysed by 2-amino-4-hydroxy-6-hydroxymethyldihydropteridine diphosphokinase: folK (ACEL92_02755).
  6-(Hydroxymethyl)-7,8-dihydropterin <=> Dihydropteroate. 6-(Hydroxymethyl)-7,8-dihydropterin + 4-Aminobenzoate <=> Dihydropteroate + H2O (R03066, EC 2.5.1.15). Catalysed by dihydropteroate synthase: folP (ACEL92_02745).
  6-Hydroxymethyl-7,8-dihydropterin diphosphate <=> Dihydropteroate. 6-Hydroxymethyl-7,8-dihydropterin diphosphate + 4-Aminobenzoate <=> Diphosphate + Dihydropteroate (R03067, EC 2.5.1.15). Catalysed by dihydropteroate synthase: folP.
  Cobalt-precorrin 4 <=> Cobalt-precorrin 5A. Cobalt-precorrin 4 + S-Adenosyl-L-methionine <=> Cobalt-precorrin 5A + S-Adenosyl-L-homocysteine (R05810, EC 2.1.1.271). Catalysed by precorrin-4/cobalt-precorrin-4 C11-methyltransferase: cobM (ACEL92_11985).
  Cobalt-dihydro-precorrin 6 <=> Cobalt-precorrin 7. Cobalt-dihydro-precorrin 6 + S-Adenosyl-L-methionine <=> Cobalt-precorrin 7 + S-Adenosyl-L-homocysteine + CO2 (R07774, EC 2.1.1.196). Catalysed by precorrin-6B C5,15-methyltransferase / cobalt-precorrin-6B C5,C15-methyltransferase: cbiE (ACEL92_11980).
  Cobalt-precorrin 7 <=> Cobalt-precorrin 8. Cobalt-precorrin 7 + S-Adenosyl-L-methionine <=> Cobalt-precorrin 8 + S-Adenosyl-L-homocysteine (R07775, EC 2.1.1.289). Catalysed by precorrin-6B C5,15-methyltransferase / cobalt-precorrin-6B C5,C15-methyltransferase: cbiE.
  15-cis-Phytoene <=> all-trans-Phytofluene. 15-cis-Phytoene + Acceptor <=> all-trans-Phytofluene + Reduced acceptor (R09692, EC 1.3.99.28, 1.3.99.29, 1.3.99.31). Catalysed by phytoene desaturase: crtI (ACEL92_19255).
  all-trans-Phytofluene <=> all-trans-zeta-Carotene. all-trans-Phytofluene + Acceptor <=> all-trans-zeta-Carotene + Reduced acceptor (R04787, EC 1.3.99.28, 1.3.99.29, 1.3.99.31). Catalysed by phytoene desaturase: crtI.
  all-trans-zeta-Carotene <=> all-trans-Neurosporene. all-trans-zeta-Carotene + Reduced acceptor + Oxygen <=> all-trans-Neurosporene + 2 H2O + Acceptor (R04798, EC 1.3.99.26, 1.3.99.28, 1.3.99.31). Catalysed by phytoene desaturase: crtI.
  all-trans-Neurosporene <=> Lycopene. all-trans-Neurosporene + Reduced acceptor + Oxygen <=> Lycopene + Acceptor + 2 H2O (R04800, EC 1.3.99.26, 1.3.99.31). Catalysed by phytoene desaturase: crtI.
